Cardiolipin Biosynthesis CL(10:0/14:1(9Z)/14:1(9Z)/28:1(9Z)) (PW004536)

Organism: Saccharomyces cerevisiae S288C
Source: YMDB

Reactions of these enzymes among the pathway's metabolites
1. PA(10:0/14:1(9Z)) + Hydrogen Ion + Cytidine triphosphate => Pyrophosphate + CDP-DG(10:0/14:1(9Z)); enzyme: Phosphatidate cytidylyltransferase (CDS1), Phosphatidate cytidylyltransferase, mitochondrial (TAM41)
2. CDP-DG(10:0/14:1(9Z)) + Glycerol 3-phosphate => PGP(16:0/16:0) + Hydrogen Ion + Cytidine monophosphate; enzyme: CDP-diacylglycerol--glycerol-3-phosphate 3-phosphatidyltransferase (PGS1)
3. PGP(16:0/16:0) + water => phosphate + PG(16:0/16:0); enzyme: Phosphatidylglycerophosphatase GEP4, mitochondrial (GEP4)
4. PG(16:0/16:0) + CDP-DG(14:1(9Z)/28:1(9Z)) => Cytidine monophosphate + Hydrogen Ion + CL(10:0/14:1(9Z)/14:1(9Z)/28:1(9Z)); enzyme: Cardiolipin synthase (CRD1)
5. CL(10:0/14:1(9Z)/14:1(9Z)/28:1(9Z)) => 1-MLCL(0:0/16:0/16:0/16:0); enzyme: Cld1p (N1P9W4)
6. 2-MLCL(16:0/16:0/16:0/0:0) => CL(10:0/14:1(9Z)/14:1(9Z)/28:1(9Z)); enzyme: Taz1p (N1NWI7)

Proteins
Probable 1-acyl-sn-glycerol-3-phosphate acyltransferase (SLC1, YDL052C, P33333); Glycerol-3-phosphate O-acyltransferase 1 (GPT1, YBL011W, P32784); Glycerol-3-phosphate O-acyltransferase 2 (GPT2, YKR067W, P36148); Lysophospholipid acyltransferase (ALE1, YOR175C, Q08548); CDP-diacylglycerol--glycerol-3-phosphate 3-phosphatidyltransferase (PGS1, YCL004W, P25578); Phosphatidate cytidylyltransferase (CDS1, YBR029C, P38221); Cardiolipin synthase (CRD1, YDL142C, Q07560); Lipase 5 (TGL5, YOR081C, Q12043); Lipase 4 (TGL4, YKR089C, P36165); Phosphatidylglycerophosphatase GEP4, mitochondrial (GEP4, YHR100C, P38812); Taz1p (N1NWI7); Cld1p (N1P9W4); Mitochondrial distribution and morphology protein 35 (MDM35, YKL053C-A, O60200); Mitochondrial distribution and morphology protein 10 (MDM10, YAL010C, P18409); Maintenance of mitochondrial morphology protein 1 (MMM1, YLL006W, P41800); Mitochondrial distribution and morphology protein 34 (MDM34, YGL219C, P53083); Phosphatidate cytidylyltransferase, mitochondrial (TAM41, YGR046W, P53230); Protein UPS1, mitochondrial (UPS1, YLR193C, Q05776); Lysophosphatidic acid:oleoyl-CoA acyltransferase 1 (LOA1, YPR139C, Q06508); Mitochondrial distribution and morphology protein 12 (MDM12, YOL009C, Q92328)

Metabolites
Coenzyme A; Glycerol 3-phosphate; Pyrophosphate; LPA(16:0/0:0); Cytidine triphosphate; Palmityl-CoA; Dihydroxyacetone phosphate; Cytidine monophosphate; NADPH; NADP; hexadec-2-enoyl-CoA; palmitoyl-CoA; hydron; water; phosphate; PA(16:0/16:1(9Z)); CL(10:0/14:1(9Z)/14:1(9Z)/28:1(9Z)); 1-MLCL(0:0/16:0/16:0/16:0); 2-MLCL(16:0/16:0/16:0/0:0); CDP-DG(10:0/14:1(9Z)); CDP-DG(14:1(9Z)/28:1(9Z)); PA(10:0/14:1(9Z)); PGP(16:0/16:0); PG(16:0/16:0); Glycerone phosphate